One subsystem of Path2Models BMID000000142747, a genome-scale metabolic model of Leptospira interrogans serogroup Icterohaemorrhagiae serovar Lai (strain IPAV): 1 reaction and 4 genes.
The model assigns no subsystems; reactions are grouped by the KEGG pathway of their KEGG reaction, so a group may be only a fragment of its pathway. Arrows are two-way because the pipeline did not curate directions.

reaction | equation | compartment | EC | gene rule | PMID
sedoheptulose-7-phosphate:D-glyceraldehyde-3-phosphate glycolaldehydetransferase | sedoheptulose 7-phosphate(2-) + 1-deoxy-1-imino-D-erythrose 4-phosphate ⇌ 3-amino-3-deoxy-D-fructose 6-phosphate + D-ribose 5-phosphate | intracellular | 2.2.1.-, 2.2.1.1 | LIF_A1272 or LIF_A1273 or LIF_A2155 or LIF_A2591 | -

Genes: LIF_A1272, LIF_A1273, LIF_A2155, LIF_A2591

Subsystem: Biosynthesis of ansamycins